One subsystem of Lactobacillus paracasei subsp. paracasei CNCM I-4649 (Tjmoutinho/Lactobacillus), a genome-scale metabolic model of Lacticaseibacillus paracasei subsp. paracasei: 11 reactions and 11 genes.
The model file names no subsystems; reactions are grouped by the subsystem or pathway that their identifiers have in BiGG, VMH, KEGG or MetaCyc, so a group may be only a fragment of its pathway.

- ATP + L-Glutamate <-> ADP + L-Glutamyl 5-phosphate in the cytosol. ATP:L-glutamate 5-phosphotransferase (EC 2.7.2.11), encoded by 1256211_._3_._peg_._753.
- NADPH + H+ + L-Glutamyl 5-phosphate -> NADP + Phosphate + L-Glutamate5-semialdehyde in the cytosol. L-glutamate-5-semialdehyde:NADP+ 5-oxidoreductase (phosphorylating) (EC 1.2.1.41), encoded by 1256211_._3_._peg_._751 or 1256211_._3_._peg_._752.
- L-Glutamate5-semialdehyde -> H2O + H+ + 1-Pyrroline-5-carboxylate in the cytosol. L-glutamate 5-semialdehyde dehydratase (spontaneous), no gene assigned.
- NADP + L-Proline <-> NADPH + 2 H+ + 1-Pyrroline-5-carboxylate in the cytosol. L-Proline:NADP+ 5-oxidoreductase (EC 1.5.1.2), encoded by 1256211_._3_._peg_._2103.
- NAD + L-Proline <-> NADH + 2 H+ + 1-Pyrroline-5-carboxylate in the cytosol. L-Proline:NAD+ 5-oxidoreductase (EC 1.5.1.2), encoded by 1256211_._3_._peg_._2103.
- L-Glutamate + L-Glutamate5-semialdehyde -> 2-Oxoglutarate + Ornithine in the cytosol. L-Ornithine:2-oxo-acid aminotransferase (EC 2.6.1.13), no gene assigned.
- Ornithine + H+ -> CO2 + Putrescine in the cytosol. L-ornithine carboxy-lyase (putrescine-forming) (EC 4.1.1.17), encoded by (1256211_._3_._peg_._1398 or 1256211_._3_._peg_._1399) or 1256211_._3_._peg_._2145.
- L-Arginine + GABA <-> Ornithine + 4-Guanidinobutanoate in the cytosol. L-Arginine:4-aminobutanoate amidinotransferase (EC 2.1.4.1), encoded by 1256211_._3_._peg_._2208 or 1256211_._3_._peg_._2304.
- H2O + NADP + gamma-glutamyl-gamma-butyraldehyde -> NADPH + 2 H+ + gamma-Glutamyl-GABA in the cytosol. gamma-glutamyl-gamma aminobutyric acid dehydrogenase (EC 1.2.1.-), encoded by 1256211_._3_._peg_._2148.
- H2O + NAD + 4-Aminobutanal -> NADH + 2 H+ + GABA in the cytosol. 4-aminobutanal:NAD+ 1-oxidoreductase (EC 1.2.1.-, 1.2.1.19, 1.2.1.3), encoded by 1256211_._3_._peg_._2148 or 1256211_._3_._peg_._1414.
- H2O + NAD + gamma-glutamyl-gamma-butyraldehyde -> NADH + 2 H+ + gamma-Glutamyl-GABA in the cytosol. rxn05126 (EC 1.2.1.-), encoded by 1256211_._3_._peg_._2148.

Genes: 1256211_._3_._peg_._753, 1256211_._3_._peg_._1398, 1256211_._3_._peg_._1399, 1256211_._3_._peg_._2145, 1256211_._3_._peg_._2148, 1256211_._3_._peg_._2103, 1256211_._3_._peg_._2208, 1256211_._3_._peg_._2304, 1256211_._3_._peg_._1414, 1256211_._3_._peg_._751, 1256211_._3_._peg_._752

Subsystem: Arginine and proline metabolism